Beta oxidation of even-chain fatty acids (mitochondrial) in Homo sapiens
Subsystem of blankName (saracardoso/Metabolic_Models), a genome-scale metabolic model of Homo sapiens. It holds 59 reactions and 13 genes.

1. MAR03107, EC 1.3.8.7, 1.3.8.8, 1.3.8.9, 1.3.99.-
   docosanoyl-CoA + FAD → (2E)-docosenoyl-CoA + FADH2  (mitochondria)
   Genes: ACADVL or ACADL or ACADM or ACAD9

2. MAR03108, EC 4.2.1.17
   (2E)-docosenoyl-CoA + H2O → 3-hydroxydocosanoyl-CoA  (mitochondria)
   Genes: HADHA and EHHADH and ECHS1

3. MAR03109, EC 1.1.1.35, 1.1.1.211
   3-hydroxydocosanoyl-CoA + NAD+ → 3-oxodocosanoyl-CoA + H+ + NADH  (mitochondria)
   Genes: HSD17B10 and HADHA and HADH

4. MAR03110, EC 2.3.1.16, 1.1.1.211
   3-oxodocosanoyl-CoA + CoA → acetyl-CoA + eicosanoyl-CoA  (mitochondria)
   Genes: HADHA and HADHB and ACAA2

5. MAR03111, EC 1.3.8.7, 1.3.8.8, 1.3.8.9, 1.3.99.-
   eicosanoyl-CoA + FAD → (2E)-eicosenoyl-CoA + FADH2  (mitochondria)
   Genes: ACADVL or ACADL or ACADM or ACAD9

6. MAR03112, EC 4.2.1.17
   (2E)-eicosenoyl-CoA + H2O → 3-hydroxyeicosanoyl-CoA  (mitochondria)
   Genes: HADHA and EHHADH and ECHS1

7. MAR03113, EC 1.1.1.35, 1.1.1.211
   3-hydroxyeicosanoyl-CoA + NAD+ → 3-oxoeicosanoyl-CoA + H+ + NADH  (mitochondria)
   Genes: HSD17B10 and HADHA and HADH

8. MAR03114, EC 2.3.1.16, 1.1.1.211
   3-oxoeicosanoyl-CoA + CoA → acetyl-CoA + stearoyl-CoA  (mitochondria)
   Genes: HADHA and HADHB and ACAA2

9. MAR03115, EC 1.3.8.7, 1.3.8.8, 1.3.8.9, 1.3.99.-
   FAD + stearoyl-CoA → (2E)-octadecenoyl-CoA + FADH2  (mitochondria)
   Genes: ACADVL or ACADL or ACADM or ACAD9

10. MAR03116, EC 4.2.1.17
   (2E)-octadecenoyl-CoA + H2O → 3-hydroxyoctadecanoyl-CoA  (mitochondria)
   Genes: HADHA and EHHADH and ECHS1

11. MAR03117, EC 1.1.1.35, 1.1.1.211
   3-hydroxyoctadecanoyl-CoA + NAD+ → 3-oxooctadecanoyl-CoA + H+ + NADH  (mitochondria)
   Genes: HSD17B10 and HADHA and HADH

12. MAR03118, EC 2.3.1.16, 1.1.1.211
   3-oxooctadecanoyl-CoA + CoA → acetyl-CoA + palmitoyl-CoA  (mitochondria)
   Genes: HADHA and HADHB and ACAA2

13. MAR03121, EC 1.3.8.7, 1.3.8.8, 1.3.8.9, 1.3.99.-
   FAD + palmitoyl-CoA → (2E)-hexadecenoyl-CoA + FADH2  (mitochondria)
   Genes: ACADVL or ACADL or ACADM or ACAD9
   Evidence: PMID 13295225, 1540149 Closed in the default model.

14. MAR03122, EC 4.2.1.17
   (2E)-hexadecenoyl-CoA + H2O → (S)-3-hydroxyhexadecanoyl-CoA  (mitochondria)
   Genes: HADHA and EHHADH and ECHS1
   Evidence: PMID 8012501, 8188243, 1550553

15. MAR03123, EC 1.1.1.35, 1.1.1.211
   (S)-3-hydroxyhexadecanoyl-CoA + NAD+ → 3-oxopalmitoyl-CoA + H+ + NADH  (mitochondria)
   Genes: HSD17B10 and HADHA and HADH
   Evidence: PMID 10231530, 10329704, 1550553, 1651711, 7150615, 8188243, 8687463, 9553139

16. MAR03125, EC 2.3.1.16, 1.1.1.211
   3-oxopalmitoyl-CoA + CoA → acetyl-CoA + myristoyl-CoA  (mitochondria)
   Genes: HADHA and HADHB and ACAA2
   Evidence: PMID 10706581, 1121274, 1679347, 3194209, 6378901, 8241273

17. MAR03128, EC 1.3.8.7, 1.3.8.8, 1.3.8.9, 1.3.99.-
   FAD + myristoyl-CoA → (2E)-tetradecenoyl-CoA + FADH2  (mitochondria)
   Genes: ACADVL or ACADL or ACADM or ACAD9
   Evidence: PMID 13295225, 1540149 Closed in the default model.

18. MAR03129, EC 4.2.1.17
   (2E)-tetradecenoyl-CoA + H2O → (S)-3-hydroxytetradecanoyl-CoA  (mitochondria)
   Genes: HADHA and EHHADH and ECHS1
   Evidence: PMID 8012501, 8188243, 1550553

19. MAR03130, EC 1.1.1.35, 1.1.1.211
   (S)-3-hydroxytetradecanoyl-CoA + NAD+ → 3-oxotetradecanoyl-CoA + H+ + NADH  (mitochondria)
   Genes: HSD17B10 and HADHA and HADH
   Evidence: PMID 10231530, 10329704, 1550553, 1651711, 7150615, 8188243, 8687463, 9553139, 1550553

20. MAR03132, EC 2.3.1.16, 1.1.1.211
   3-oxotetradecanoyl-CoA + CoA → acetyl-CoA + lauroyl-CoA  (mitochondria)
   Genes: HADHA and HADHB and ACAA2
   Evidence: PMID 1121274, 1679347, 3194209, 6378901, 8241273, 1550553

21. MAR03135, EC 1.3.8.7, 1.3.8.8, 1.3.8.9, 1.3.99.-
   FAD + lauroyl-CoA → (2E)-dodecenoyl-CoA + FADH2  (mitochondria)
   Genes: ACADVL or ACADL or ACADM or ACAD9
   Evidence: PMID 13295225, 1540149 Closed in the default model.

22. MAR03136, EC 4.2.1.17
   (2E)-dodecenoyl-CoA + H2O → (S)-3-hydroxydodecanoyl-CoA  (mitochondria)
   Genes: HADHA and EHHADH and ECHS1
   Evidence: PMID 8012501, 8188243, 13295248

23. MAR03137, EC 1.1.1.35, 1.1.1.211
   (S)-3-hydroxydodecanoyl-CoA + NAD+ → 3-oxododecanoyl-CoA + H+ + NADH  (mitochondria)
   Genes: HSD17B10 and HADHA and HADH
   Evidence: PMID 10231530, 10329704, 1550553, 1651711, 7150615, 8188243, 8687463, 9553139, 8687463

24. MAR03139, EC 2.3.1.16, 1.1.1.211
   3-oxododecanoyl-CoA + CoA → acetyl-CoA + decanoyl-CoA  (mitochondria)
   Genes: HADHA and HADHB and ACAA2
   Evidence: PMID 1121274, 1679347, 3194209, 6378901, 8241273, 1550553

25. MAR03142, EC 1.3.8.7, 1.3.99.-
   decanoyl-CoA + FAD → (2E)-decenoyl-CoA + FADH2  (mitochondria)
   Genes: ACADM or ACAD9
   Evidence: PMID 13295225, 3597357

26. MAR03143, EC 4.2.1.17
   (2E)-decenoyl-CoA + H2O → (S)-hydroxydecanoyl-CoA  (mitochondria)
   Genes: HADHA and EHHADH and ECHS1
   Evidence: PMID 8012501, 8188243, 13295248

27. MAR03144, EC 1.1.1.35, 1.1.1.211
   (S)-hydroxydecanoyl-CoA + NAD+ → 3-oxodecanoyl-CoA + H+ + NADH  (mitochondria)
   Genes: HSD17B10 and HADHA and HADH
   Evidence: PMID 10231530, 10329704, 1550553, 1651711, 7150615, 8188243, 8687463, 9553139, 8687463

28. MAR03146, EC 2.3.1.16, 1.1.1.211
   3-oxodecanoyl-CoA + CoA → acetyl-CoA + octanoyl-CoA  (mitochondria)
   Genes: HADHA and HADHB and ACAA2
   Evidence: PMID 1121274, 1679347, 3194209, 6378901, 8241273, 1550553

29. MAR03149, EC 1.3.8.7, 1.3.99.-
   FAD + octanoyl-CoA → (2E)-octenoyl-CoA + FADH2  (mitochondria)
   Genes: ACADM or ACAD9
   Evidence: PMID 13295225, 3597357

30. MAR03150, EC 4.2.1.17
   (2E)-octenoyl-CoA + H2O → (S)-hydroxyoctanoyl-CoA  (mitochondria)
   Genes: HADHA and EHHADH and ECHS1
   Evidence: PMID 8012501, 8188243, 13295248

31. MAR03151, EC 1.1.1.35, 1.1.1.211
   (S)-hydroxyoctanoyl-CoA + NAD+ → 3-oxooctanoyl-CoA + H+ + NADH  (mitochondria)
   Genes: HSD17B10 and HADHA and HADH
   Evidence: PMID 10231530, 10329704, 1550553, 1651711, 7150615, 8188243, 8687463, 9553139, 8687463

32. MAR03153, EC 2.3.1.16, 1.1.1.211
   3-oxooctanoyl-CoA + CoA → acetyl-CoA + hexanoyl-CoA  (mitochondria)
   Genes: HADHA and HADHB and ACAA2
   Evidence: PMID 1121274, 1679347, 3194209, 6378901, 8241273, 1550553

33. MAR03156, EC 1.3.8.5
   FAD + hexanoyl-CoA → (2E)-hexenoyl-CoA + FADH2  (mitochondria)
   Genes: ACADSB
   Evidence: PMID 13295225, 3597357

34. MAR03157, EC 4.2.1.17
   (2E)-hexenoyl-CoA + H2O → (S)-hydroxyhexanoyl-CoA  (mitochondria)
   Genes: HADHA and EHHADH and ECHS1
   Evidence: PMID 8012501, 8188243, 13295248

35. MAR03158, EC 1.1.1.35, 1.1.1.211
   (S)-hydroxyhexanoyl-CoA + NAD+ → 3-oxohexanoyl-CoA + H+ + NADH  (mitochondria)
   Genes: HSD17B10 and HADHA and HADH
   Evidence: PMID 10231530, 10329704, 1550553, 1651711, 7150615, 8188243, 8687463, 9553139, 8687463

36. MAR03160, EC 2.3.1.16, 1.1.1.211
   3-oxohexanoyl-CoA + CoA → acetyl-CoA + butyryl-CoA  (mitochondria)
   Genes: HADHA and HADHB and ACAA2
   Evidence: PMID 10806397, 1121274, 1679347, 1735445, 1979337, 2048733, 3194209, 6378901, 8241273, 1550553

37. MAR03398, EC 4.2.1.17, 1.1.1.35, 1.1.1.211, 1.3.8.7, 1.3.8.8, 1.3.8.9, 2.3.1.16
   (9E)-tetradecenoyl-CoA + 6 CoA + 5 FAD + 6 H2O + 6 NAD+ → 7 acetyl-CoA + 5 FADH2 + 6 H+ + 6 NADH  (mitochondria)
   Genes: ACAA1 or HSD17B10 or ACADVL or HADHA or ACADL or ACADM or ECHS1 or HADHB or HADH or ACAA2 or ACAD9

38. MAR03406, EC 4.2.1.17, 1.1.1.35, 1.1.1.211, 1.3.8.7, 1.3.8.8, 1.3.8.9, 2.3.1.16
   (13Z)-octadecenoyl-CoA + 8 CoA + 7 FAD + 8 H2O + 8 NAD+ → 9 acetyl-CoA + 7 FADH2 + 8 H+ + 8 NADH  (mitochondria)
   Genes: ACAA1 or HSD17B10 or ACADVL or HADHA or ACADL or ACADM or ECHS1 or HADHB or HADH or ACAA2 or ACAD9

39. MAR03407, EC 4.2.1.17, 1.1.1.35, 1.1.1.211, 1.3.8.7, 1.3.8.8, 1.3.8.9, 2.3.1.16
   (9E)-octadecenoyl-CoA + 8 CoA + 7 FAD + 8 H2O + 8 NAD+ → 9 acetyl-CoA + 7 FADH2 + 8 H+ + 8 NADH  (mitochondria)
   Genes: ACAA1 or HSD17B10 or ACADVL or HADHA or ACADL or ACADM or ECHS1 or HADHB or HADH or ACAA2 or ACAD9

40. MAR03408, EC 4.2.1.17, 1.1.1.35, 1.1.1.211, 1.3.8.7, 1.3.8.8, 1.3.8.9, 2.3.1.16
   (7Z)-octadecenoyl-CoA + 8 CoA + 7 FAD + 8 H2O + 8 NAD+ → 9 acetyl-CoA + 7 FADH2 + 8 H+ + 8 NADH  (mitochondria)
   Genes: ACAA1 or HSD17B10 or ACADVL or HADHA or ACADL or ACADM or ECHS1 or HADHB or HADH or ACAA2 or ACAD9

41. MAR03409, EC 4.2.1.17, 1.1.1.35, 1.1.1.211, 1.3.8.7, 1.3.8.8, 1.3.8.9, 2.3.1.16
   (6Z,9Z)-octadecadienoyl-CoA + 8 CoA + 6 FAD + 8 H2O + 8 NAD+ → 9 acetyl-CoA + 6 FADH2 + 8 H+ + 8 NADH  (mitochondria)
   Genes: ACAA1 or HSD17B10 or ACADVL or HADHA or ACADL or ACADM or ECHS1 or HADHB or HADH or ACAA2 or ACAD9 Closed in the default model.

42. MAR03411, EC 4.2.1.17, 1.1.1.35, 1.1.1.211, 1.3.8.7, 1.3.8.8, 1.3.8.9, 2.3.1.16
   9-eicosenoyl-CoA + 9 CoA + 8 FAD + 9 H2O + 9 NAD+ → 10 acetyl-CoA + 8 FADH2 + 9 H+ + 9 NADH  (mitochondria)
   Genes: ACAA1 or HSD17B10 or ACADVL or HADHA or ACADL or ACADM or ECHS1 or HADHB or HADH or ACAA2 or ACAD9

43. MAR03413, EC 4.2.1.17, 1.1.1.35, 1.1.1.211, 1.3.8.7, 1.3.8.8, 1.3.8.9, 2.3.1.16
   (8Z,11Z)-eicosadienoyl-CoA + 9 CoA + 7 FAD + 9 H2O + 9 NAD+ → 10 acetyl-CoA + 7 FADH2 + 9 H+ + 9 NADH  (mitochondria)
   Genes: ACAA1 or HSD17B10 or ACADVL or HADHA or ACADL or ACADM or ECHS1 or HADHB or HADH or ACAA2 or ACAD9

44. MAR03414, EC 4.2.1.17, 1.1.1.35, 1.1.1.211, 1.3.8.7, 1.3.8.8, 1.3.8.9, 2.3.1.16
   (5Z,8Z,11Z)-eicosatrienoyl-CoA + 9 CoA + 6 FAD + 9 H2O + 9 NAD+ → 10 acetyl-CoA + 6 FADH2 + 9 H+ + 9 NADH  (mitochondria)
   Genes: ACAA1 or HSD17B10 or ACADVL or HADHA or ACADL or ACADM or ECHS1 or HADHB or HADH or ACAA2 or ACAD9

45. MAR03416, EC 4.2.1.17, 1.1.1.35, 1.1.1.211, 1.3.8.7, 1.3.8.8, 1.3.8.9, 2.3.1.16
   (11Z)-docosenoyl-CoA + 10 CoA + 9 FAD + 10 H2O + 10 NAD+ → 11 acetyl-CoA + 9 FADH2 + 10 H+ + 10 NADH  (mitochondria)
   Genes: ACAA1 or HSD17B10 or ACADVL or HADHA or ACADL or ACADM or ECHS1 or HADHB or HADH or ACAA2 or ACAD9

46. MAR03421, EC 4.2.1.17, 1.1.1.35, 1.1.1.211, 1.3.8.7, 1.3.8.8, 1.3.8.9, 2.3.1.16
   (7Z,10Z,13Z,16Z)-docosatetraenoyl-CoA + 10 CoA + 6 FAD + 10 H2O + 10 NAD+ → 11 acetyl-CoA + 6 FADH2 + 10 H+ + 10 NADH  (mitochondria)
   Genes: ACAA1 or HSD17B10 or ACADVL or HADHA or ACADL or ACADM or ECHS1 or HADHB or HADH or ACAA2 or ACAD9 Closed in the default model.

47. MAR03422, EC 4.2.1.17, 1.1.1.35, 1.1.1.211, 1.3.8.7, 1.3.8.8, 1.3.8.9, 2.3.1.16
   (4Z,7Z,10Z,13Z,16Z)-docosapentaenoyl-CoA + 10 CoA + 5 FAD + 10 H2O + 10 NAD+ → 11 acetyl-CoA + 5 FADH2 + 10 H+ + 10 NADH  (mitochondria)
   Genes: ACAA1 or HSD17B10 or ACADVL or HADHA or ACADL or ACADM or ECHS1 or HADHB or HADH or ACAA2 or ACAD9 Closed in the default model.

48. MAR03423, EC 4.2.1.17, 1.1.1.35, 1.1.1.211, 1.3.8.7, 1.3.8.8, 1.3.8.9, 2.3.1.16
   (11Z,14Z)-eicosadienoyl-CoA + 9 CoA + 7 FAD + 9 H2O + 9 NAD+ → 10 acetyl-CoA + 7 FADH2 + 9 H+ + 9 NADH  (mitochondria)
   Genes: ACAA1 or HSD17B10 or ACADVL or HADHA or ACADL or ACADM or ECHS1 or HADHB or HADH or ACAA2 or ACAD9

49. MAR03424, EC 4.2.1.17, 1.1.1.35, 1.1.1.211, 1.3.8.7, 1.3.8.8, 1.3.8.9, 2.3.1.16
   (13Z,16Z)-docosadienoyl-CoA + 10 CoA + 8 FAD + 10 H2O + 10 NAD+ → 11 acetyl-CoA + 8 FADH2 + 10 H+ + 10 NADH  (mitochondria)
   Genes: ACAA1 or HSD17B10 or ACADVL or HADHA or ACADL or ACADM or ECHS1 or HADHB or HADH or ACAA2 or ACAD9

50. MAR03425, EC 4.2.1.17, 1.1.1.35, 1.1.1.211, 1.3.8.7, 1.3.8.8, 1.3.8.9, 2.3.1.16
   10,13,16-docosatrienoyl-CoA + 10 CoA + 7 FAD + 10 H2O + 10 NAD+ → 11 acetyl-CoA + 7 FADH2 + 10 H+ + 10 NADH  (mitochondria)
   Genes: ACAA1 or HSD17B10 or ACADVL or HADHA or ACADL or ACADM or ECHS1 or HADHB or HADH or ACAA2 or ACAD9

51. MAR03426, EC 4.2.1.17, 1.1.1.35, 1.1.1.211, 1.3.8.7, 1.3.8.8, 1.3.8.9, 2.3.1.16
   8 CoA + 5 FAD + 8 H2O + linolenoyl-CoA + 8 NAD+ → 9 acetyl-CoA + 5 FADH2 + 8 H+ + 8 NADH  (mitochondria)
   Genes: ACAA1 or HSD17B10 or ACADVL or HADHA or ACADL or ACADM or ECHS1 or HADHB or HADH or ACAA2 or ACAD9 Closed in the default model.

52. MAR09719, EC 4.2.1.17, 1.1.1.35, 1.1.1.211, 1.3.8.7, 1.3.8.8, 1.3.8.9, 2.3.1.16
   (6Z,9Z,12Z,15Z)-octadecatetraenoyl-CoA + 8 CoA + 4 FAD + 8 H2O + 8 NAD+ → 9 acetyl-CoA + 4 FADH2 + 8 H+ + 8 NADH  (mitochondria)
   Genes: ACAA1 or HSD17B10 or ACADVL or HADHA or ACADL or ACADM or ECHS1 or HADHB or HADH or ACAA2 or ACAD9 Closed in the default model.

53. MAR03427, EC 4.2.1.17, 1.1.1.35, 1.1.1.211, 1.3.8.7, 1.3.8.8, 1.3.8.9, 2.3.1.16
   (8Z,11Z,14Z,17Z)-eicosatetraenoyl-CoA + 9 CoA + 5 FAD + 9 H2O + 9 NAD+ → 10 acetyl-CoA + 5 FADH2 + 9 H+ + 9 NADH  (mitochondria)
   Genes: ACAA1 or HSD17B10 or ACADVL or HADHA or ACADL or ACADM or ECHS1 or HADHB or HADH or ACAA2 or ACAD9 Closed in the default model.

54. MAR03428, EC 4.2.1.17, 1.1.1.35, 1.1.1.211, 1.3.8.7, 1.3.8.8, 1.3.8.9, 2.3.1.16
   (5Z,8Z,11Z,14Z,17Z)-eicosapentaenoyl-CoA + 9 CoA + 4 FAD + 9 H2O + 9 NAD+ → 10 acetyl-CoA + 4 FADH2 + 9 H+ + 9 NADH  (mitochondria)
   Genes: ACAA1 or HSD17B10 or ACADVL or HADHA or ACADL or ACADM or ECHS1 or HADHB or HADH or ACAA2 or ACAD9 Closed in the default model.

55. MAR03429, EC 4.2.1.17, 1.1.1.35, 1.1.1.211, 1.3.8.7, 1.3.8.8, 1.3.8.9, 2.3.1.16
   (7Z,10Z,13Z,16Z,19Z)-docosapentaenoyl-CoA + 10 CoA + 5 FAD + 10 H2O + 10 NAD+ → 11 acetyl-CoA + 5 FADH2 + 10 H+ + 10 NADH  (mitochondria)
   Genes: ACAA1 or HSD17B10 or ACADVL or HADHA or ACADL or ACADM or ECHS1 or HADHB or HADH or ACAA2 or ACAD9

56. MAR03430, EC 4.2.1.17, 1.1.1.35, 1.1.1.211, 1.3.8.7, 1.3.8.8, 1.3.8.9, 2.3.1.16
   (4Z,7Z,10Z,13Z,16Z,19Z)-docosahexaenoyl-CoA + 10 CoA + 4 FAD + 10 H2O + 10 NAD+ → 11 acetyl-CoA + 4 FADH2 + 10 H+ + 10 NADH  (mitochondria)
   Genes: ACAA1 or HSD17B10 or ACADVL or HADHA or ACADL or ACADM or ECHS1 or HADHB or HADH or ACAA2 or ACAD9 Closed in the default model.

57. MAR03431, EC 4.2.1.17, 1.1.1.35, 1.1.1.211, 1.3.8.7, 1.3.8.8, 1.3.8.9, 2.3.1.16
   (11Z,14Z,17Z)-eicosatrienoyl-CoA + 9 CoA + 6 FAD + 9 H2O + 9 NAD+ → 10 acetyl-CoA + 6 FADH2 + 9 H+ + 9 NADH  (mitochondria)
   Genes: ACAA1 or HSD17B10 or ACADVL or HADHA or ACADL or ACADM or ECHS1 or HADHB or HADH or ACAA2 or ACAD9

58. MAR03432, EC 4.2.1.17, 1.1.1.35, 1.1.1.211, 1.3.8.7, 1.3.8.8, 1.3.8.9, 2.3.1.16
   13,16,19-docosatrienoyl-CoA + 10 CoA + 7 FAD + 10 H2O + 10 NAD+ → 11 acetyl-CoA + 7 FADH2 + 10 H+ + 10 NADH  (mitochondria)
   Genes: ACAA1 or HSD17B10 or ACADVL or HADHA or ACADL or ACADM or ECHS1 or HADHB or HADH or ACAA2 or ACAD9

59. MAR03433, EC 4.2.1.17, 1.1.1.35, 1.1.1.211, 1.3.8.7, 1.3.8.8, 1.3.8.9, 2.3.1.16
   10,13,16,19-docosatetraenoyl-CoA + 10 CoA + 6 FAD + 10 H2O + 10 NAD+ → 11 acetyl-CoA + 6 FADH2 + 10 H+ + 10 NADH  (mitochondria)
   Genes: ACAA1 or HSD17B10 or ACADVL or HADHA or ACADL or ACADM or ECHS1 or HADHB or HADH or ACAA2 or ACAD9